toluene degradation to benzoate in an organism or community that the file does not name
Subsystem of Cecum.out.p_ctg.gfa.seq.fa.len.linear.fa.bin.684 (ParkinsonLab/ChickenGIT_modeling), a genome-scale metabolic model of an organism or community that the file does not name. It holds 3 reactions and 2 genes.

1. Benzaldehyde:NAD+ oxidoreductase, EC 1.2.1.29
   H2O + NAD + Benzaldehyde ⇌ 2 H+ + NADH + Benzoate  (cytosol)

2. Phenylethylalcohol:NAD+ oxidoreductase, EC 1.1.1.1
   NAD + 2-phenylethanol ⇌ H+ + NADH + alpha-Tolualdehyde  (cytosol)
   Genes: sequence_3_109869_108721 or sequence_4_35589_36719

3. 4-Hydroxyphenylethanol:NAD+ oxidoreductase, EC 1.1.1.1
   NAD + Tyrosol ⇌ H+ + NADH + 4-Hydroxyphenylacetaldehyde  (cytosol)
   Genes: sequence_3_109869_108721 or sequence_4_35589_36719